Riboflavin metabolism in Synechocystis sp. PCC 6803
Subsystem of iSynCJ816-mmc12 (knicos/GEM-VIS), a genome-scale metabolic model of Synechocystis sp. PCC 6803. It holds 12 reactions and 10 genes.

1. GTP cyclohydrolase II (GTPCII), EC 3.5.4.25
   GTP + 3 H2O -> 2,5-Diamino-6-(5-phospho-D-ribosylamino)pyrimidin-4(3H)-one + Formate + 2 H+ + Diphosphate  (cytosol)
   Genes: sll1894

2. diaminohydroxyphosphoribosylaminopyrimidine deaminase (DHPPDA), EC 3.5.4.26
   2,5-Diamino-6-(5-phospho-D-ribosylamino)pyrimidin-4(3H)-one + H2O -> 5-Amino-6-(5''-phosphoribosylamino)uracil + H+ + Ammonia  (cytosol)
   Genes: slr0066

3. 5-amino-6-(5-phosphoribosylamino)uracil reductase (APRAUR), EC 1.1.1.193
   5-Amino-6-(5''-phosphoribosylamino)uracil + H+ + NADPH -> 5-Amino-6-(5''-phospho-D-ribitylamino)uracil + NADP+  (cytosol)
   Genes: slr0066

4. pyrimidine phosphatase (PMDPHT), EC 3.1.3.-
   5-Amino-6-(5''-phospho-D-ribitylamino)uracil + H2O <-> 5-Amino-6-(1-D-ribitylamino)uracil + Orthophosphate  (cytosol)
   Genes: sll0400

5. riboflavin synthase (RBFSa), EC 2.5.1.-
   L-3,4-Dihydroxybutan-2-one 4-phosphate + 5-Amino-6-(1-D-ribitylamino)uracil -> 6,7-Dimethyl-8-(D-ribityl)lumazine + 2 H2O + Orthophosphate  (cytosol)
   Genes: sll1282

6. riboflavin synthase(b) (RBFSb), EC 2.5.1.9
   2 6,7-Dimethyl-8-(D-ribityl)lumazine -> 5-Amino-6-(1-D-ribitylamino)uracil + Riboflavin  (cytosol)
   Genes: sll0300

7. riboflavin kinase (RBFK), EC 2.7.1.26
   ATP + Riboflavin -> ADP + oxidized FMN + H+  (cytosol)
   Genes: slr1882

8. FMN adenylyltransferase (FMNAT), EC 2.7.7.2
   ATP + oxidized FMN + H+ -> FAD + Diphosphate  (cytosol)
   Genes: slr1882

9. FMNH2 oxidoreductase (FMN) (FMN2), EC 1.5.1.38
   Reduced FMN + NADP+ <-> oxidized FMN + H+ + NADPH  (cytosol)
   Genes: slr0945

10. acid phosphatase (FMN) (ACP1(FMN)), EC 3.1.3.2
   oxidized FMN + H2O -> Orthophosphate + Riboflavin  (cytosol)
   Genes: sll1108

11. 3,4-Dihydroxy-2-butanone-4-phosphate synthase (DB4PS), EC 1.4.99.12
   D-Ribulose 5-phosphate -> L-3,4-Dihydroxybutan-2-one 4-phosphate + Formate + H+  (cytosol)
   Genes: sll1894

12. 5,6-dimethylbenzimidazole synthase (NADH) (DMBZS1), EC 1.14.99.40
   Reduced FMN + H+ + NADH + Oxygen -> Dimethylbenzimidazole + D-Erythrose 4-phosphate + H2O + NAD+  (cytosol)
   Genes: slr1719 or slr0001